Pathway: Biosynthesis of amino acids - Tenacibaculum dicentrarchi
KEGG pathway tdi01230
Organism: Tenacibaculum dicentrarchi (Prokaryotes > Bacteria > Bacteroidota > Tenacibaculum)
Projected from a reference pathway through KEGG orthologs, so not all of it need apply to this organism.
Class: Pathway map

This map presents a modular architecture of the biosynthesis pathways of twenty amino acids, which may be viewed as consisting of the core part and its extensions. The core part is the KEGG module for conversion of three-carbon compounds from glyceraldehyde-3P to pyruvate, together with the pathways around serine and glycine. This KEGG module is the most conserved one in the KEGG MODULE database and is found in almost all the completely sequenced genomes. The extensions are the pathways containing the reaction modules RM001, RM033, RM032, and RM002 for biosynthesis of branched-chain amino acids (left) and basic amino acids (bottom), and the pathways for biosynthesis of histidine and aromatic amino acids (top right). It is interesting to note that the so-called essential amino acids that cannot be synthesized in human and other organisms generally appear in these extensions. Furthermore, the bottom extension of basic amino acids appears to be most divergent containing multiple pathways for lysine biosynthesis and multiple gene sets for arginine biosynthesis.

Valine/isoleucine biosynthesis, pyruvate => valine / 2-oxobutanoate => isoleucine (module M00019, complete in this genome):
Step 1: Pyruvate => (S)-2-Acetolactate. (S)-2-Acetolactate + CO2 <=> 2 Pyruvate (R00226, EC 2.2.1.6). Catalysed by acetolactate synthase I/II/III large subunit: AUW17_05670; acetolactate synthase I/III small subunit: AUW17_05675.
Step 2: (S)-2-Acetolactate <=> 3-Hydroxy-3-methyl-2-oxobutanoic acid (R05071, EC 1.1.1.86). Catalysed by ketol-acid reductoisomerase: AUW17_05680.
Step 3: 3-Hydroxy-3-methyl-2-oxobutanoic acid => (R)-2,3-Dihydroxy-3-methylbutanoate. (R)-2,3-Dihydroxy-3-methylbutanoate + NADP+ <=> 3-Hydroxy-3-methyl-2-oxobutanoic acid + NADPH + H+ (R04440, EC 1.1.1.86). Catalysed by ketol-acid reductoisomerase: AUW17_05680.
* Alternative to steps 2-3: (S)-2-Acetolactate => (R)-2,3-Dihydroxy-3-methylbutanoate. (R)-2,3-Dihydroxy-3-methylbutanoate + NADP+ <=> (S)-2-Acetolactate + NADPH + H+ (R04439, EC 1.1.1.86). Catalysed by ketol-acid reductoisomerase: AUW17_05680.
Step 4: (R)-2,3-Dihydroxy-3-methylbutanoate => 3-Methyl-2-oxobutanoic acid. (R)-2,3-Dihydroxy-3-methylbutanoate <=> 3-Methyl-2-oxobutanoic acid + H2O (R04441, EC 4.2.1.9). Catalysed by dihydroxy-acid dehydratase: AUW17_05665.
Step 5: 3-Methyl-2-oxobutanoic acid <=> L-Valine. L-Valine + 2-Oxoglutarate <=> 3-Methyl-2-oxobutanoic acid + L-Glutamate (R01214, EC 2.6.1.42). Catalysed by branched-chain amino acid aminotransferase: AUW17_03310, AUW17_10495.
Step 6: New starting compound: 2-Oxobutanoate => (S)-2-Aceto-2-hydroxybutanoate. Pyruvate + 2-Oxobutanoate <=> (S)-2-Aceto-2-hydroxybutanoate + CO2 (R08648, EC 2.2.1.6). Catalysed by acetolactate synthase I/II/III large subunit: AUW17_05670; acetolactate synthase I/III small subunit: AUW17_05675.
Step 7: (S)-2-Aceto-2-hydroxybutanoate <=> (R)-3-Hydroxy-3-methyl-2-oxopentanoate (R05069, EC 1.1.1.86). Catalysed by ketol-acid reductoisomerase: AUW17_05680.
Step 8: (R)-3-Hydroxy-3-methyl-2-oxopentanoate => (R)-2,3-Dihydroxy-3-methylpentanoate. (R)-2,3-Dihydroxy-3-methylpentanoate + NADP+ <=> (R)-3-Hydroxy-3-methyl-2-oxopentanoate + NADPH + H+ (R05068, EC 1.1.1.86). Catalysed by ketol-acid reductoisomerase: AUW17_05680.
Step 9: (R)-2,3-Dihydroxy-3-methylpentanoate => (S)-3-Methyl-2-oxopentanoic acid. (R)-2,3-Dihydroxy-3-methylpentanoate <=> (S)-3-Methyl-2-oxopentanoic acid + H2O (R05070, EC 4.2.1.9). Catalysed by dihydroxy-acid dehydratase: AUW17_05665.
Step 10: (S)-3-Methyl-2-oxopentanoic acid <=> L-Isoleucine. L-Isoleucine + 2-Oxoglutarate <=> (S)-3-Methyl-2-oxopentanoic acid + L-Glutamate (R02199, EC 2.6.1.42). Catalysed by branched-chain amino acid aminotransferase: AUW17_03310, AUW17_10495.

Lysine biosynthesis, DAP aminotransferase pathway, aspartate => lysine (module M00527, complete in this genome):
Step 1: L-Aspartate => 4-Phospho-L-aspartate. ATP + L-Aspartate <=> ADP + 4-Phospho-L-aspartate (R00480, EC 2.7.2.4). Catalysed by aspartate kinase: AUW17_11800; bifunctional aspartokinase / homoserine dehydrogenase 1: AUW17_05550, AUW17_07280.
Step 2: 4-Phospho-L-aspartate => L-Aspartate 4-semialdehyde. L-Aspartate 4-semialdehyde + Orthophosphate + NADP+ <=> 4-Phospho-L-aspartate + NADPH + H+ (R02291, EC 1.2.1.11). Catalysed by aspartate-semialdehyde dehydrogenase: AUW17_00285.
Step 3: L-Aspartate 4-semialdehyde => (2S,4S)-4-Hydroxy-2,3,4,5-tetrahydrodipicolinate. L-Aspartate 4-semialdehyde + Pyruvate <=> (2S,4S)-4-Hydroxy-2,3,4,5-tetrahydrodipicolinate + H2O (R10147, EC 4.3.3.7). Catalysed by 4-hydroxy-tetrahydrodipicolinate synthase: AUW17_07590.
Step 4: (2S,4S)-4-Hydroxy-2,3,4,5-tetrahydrodipicolinate => 2,3,4,5-Tetrahydrodipicolinate. 2,3,4,5-Tetrahydrodipicolinate + NAD+ + H2O <=> (2S,4S)-4-Hydroxy-2,3,4,5-tetrahydrodipicolinate + NADH + H+ (R04198, EC 1.17.1.8). Catalysed by 4-hydroxy-tetrahydrodipicolinate reductase: AUW17_03430. Alternatively: 2,3,4,5-Tetrahydrodipicolinate + NADP+ + H2O <=> (2S,4S)-4-Hydroxy-2,3,4,5-tetrahydrodipicolinate + NADPH + H+ (R04199, EC 1.17.1.8). Catalysed by 4-hydroxy-tetrahydrodipicolinate reductase: AUW17_03430.
Step 5: 2,3,4,5-Tetrahydrodipicolinate => LL-2,6-Diaminoheptanedioate. LL-2,6-Diaminoheptanedioate + 2-Oxoglutarate <=> 2,3,4,5-Tetrahydrodipicolinate + L-Glutamate + H2O (R07613, EC 2.6.1.83). Catalysed by LL-diaminopimelate aminotransferase: AUW17_02205.
Step 6: LL-2,6-Diaminoheptanedioate <=> meso-2,6-Diaminoheptanedioate (R02735, EC 5.1.1.7). Catalysed by diaminopimelate epimerase: AUW17_07890.
Step 7: meso-2,6-Diaminoheptanedioate => L-Lysine. meso-2,6-Diaminoheptanedioate <=> L-Lysine + CO2 (R00451, EC 4.1.1.20). Catalysed by diaminopimelate decarboxylase: AUW17_05740.

Histidine biosynthesis, PRPP => histidine (module M00026, complete in this genome):
Step 1: 5-Phospho-alpha-D-ribose 1-diphosphate => 1-(5-Phospho-D-ribosyl)-ATP. 1-(5-Phospho-D-ribosyl)-ATP + Diphosphate <=> ATP + 5-Phospho-alpha-D-ribose 1-diphosphate (R01071, EC 2.4.2.17). Catalysed by ATP phosphoribosyltransferase: AUW17_07425.
Step 2: 1-(5-Phospho-D-ribosyl)-ATP => Phosphoribosyl-AMP. 1-(5-Phospho-D-ribosyl)-ATP + H2O <=> Phosphoribosyl-AMP + Diphosphate (R04035, EC 3.6.1.31). Catalysed by phosphoribosyl-AMP cyclohydrolase / phosphoribosyl-ATP pyrophosphohydrolase: AUW17_07390.
Step 3: Phosphoribosyl-AMP => 5-(5-Phospho-D-ribosylaminoformimino)-1-(5-phosphoribosyl)-imidazole-4-carboxamide. Phosphoribosyl-AMP + H2O <=> 5-(5-Phospho-D-ribosylaminoformimino)-1-(5-phosphoribosyl)-imidazole-4-carboxamide (R04037, EC 3.5.4.19). Catalysed by phosphoribosyl-AMP cyclohydrolase / phosphoribosyl-ATP pyrophosphohydrolase: AUW17_07390.
Step 4: 5-(5-Phospho-D-ribosylaminoformimino)-1-(5-phosphoribosyl)-imidazole-4-carboxamide <=> N-(5'-Phospho-D-1'-ribulosylformimino)-5-amino-1-(5''-phospho-D-ribosyl)-4-imidazolecarboxamide (R04640, EC 5.3.1.16). Catalysed by phosphoribosylformimino-5-aminoimidazole carboxamide ribotide isomerase: AUW17_07400.
Step 5: N-(5'-Phospho-D-1'-ribulosylformimino)-5-amino-1-(5''-phospho-D-ribosyl)-4-imidazolecarboxamide => D-erythro-1-(Imidazol-4-yl)glycerol 3-phosphate. N-(5'-Phospho-D-1'-ribulosylformimino)-5-amino-1-(5''-phospho-D-ribosyl)-4-imidazolecarboxamide + L-Glutamine <=> D-erythro-1-(Imidazol-4-yl)glycerol 3-phosphate + 1-(5'-Phosphoribosyl)-5-amino-4-imidazolecarboxamide + L-Glutamate (R04558, EC 4.3.2.10). Catalysed by imidazole glycerol-phosphate synthase subunit HisF: AUW17_07395; imidazole glycerol-phosphate synthase subunit HisH: AUW17_07405.
Step 6: D-erythro-1-(Imidazol-4-yl)glycerol 3-phosphate => 3-(Imidazol-4-yl)-2-oxopropyl phosphate. D-erythro-1-(Imidazol-4-yl)glycerol 3-phosphate <=> 3-(Imidazol-4-yl)-2-oxopropyl phosphate + H2O (R03457, EC 4.2.1.19). Catalysed by imidazoleglycerol-phosphate dehydratase / histidinol-phosphatase: AUW17_07410.
Step 7: 3-(Imidazol-4-yl)-2-oxopropyl phosphate => L-Histidinol phosphate. L-Histidinol phosphate + 2-Oxoglutarate <=> 3-(Imidazol-4-yl)-2-oxopropyl phosphate + L-Glutamate (R03243, EC 2.6.1.9). Catalysed by histidinol-phosphate aminotransferase: AUW17_07415.
Step 8: L-Histidinol phosphate => L-Histidinol. L-Histidinol phosphate + H2O <=> L-Histidinol + Orthophosphate (R03013, EC 3.1.3.15). Catalysed by imidazoleglycerol-phosphate dehydratase / histidinol-phosphatase: AUW17_07410.
Step 9: L-Histidinol => L-Histidinal. L-Histidinol + NAD+ <=> L-Histidinal + NADH + H+ (R03012, EC 1.1.1.23). Catalysed by histidinol dehydrogenase: AUW17_07420.
Step 10: L-Histidinal => L-Histidine. L-Histidinal + H2O + NAD+ <=> L-Histidine + NADH + H+ (R01163, EC 1.1.1.23). Catalysed by histidinol dehydrogenase: AUW17_07420.

Tryptophan biosynthesis, chorismate => tryptophan (module M00023, complete in this genome):
Step 1: Chorismate => Anthranilate. Chorismate + Ammonia <=> Anthranilate + Pyruvate + H2O (R00985, EC 4.1.3.27). Catalysed by anthranilate synthase component I: AUW17_09800; anthranilate synthase component II: AUW17_09795. Alternatively: Chorismate + L-Glutamine <=> Anthranilate + Pyruvate + L-Glutamate (R00986, EC 4.1.3.27). Catalysed by anthranilate synthase component I: AUW17_09800; anthranilate synthase component II: AUW17_09795.
Step 2: Anthranilate => N-(5-Phospho-D-ribosyl)anthranilate. N-(5-Phospho-D-ribosyl)anthranilate + Diphosphate <=> Anthranilate + 5-Phospho-alpha-D-ribose 1-diphosphate (R01073, EC 2.4.2.18). Catalysed by anthranilate phosphoribosyltransferase: AUW17_09790.
Step 3: N-(5-Phospho-D-ribosyl)anthranilate <=> 1-(2-Carboxyphenylamino)-1-deoxy-D-ribulose 5-phosphate (R03509, EC 5.3.1.24). Catalysed by phosphoribosylanthranilate isomerase: AUW17_09780.
Step 4: 1-(2-Carboxyphenylamino)-1-deoxy-D-ribulose 5-phosphate => Indoleglycerol phosphate. 1-(2-Carboxyphenylamino)-1-deoxy-D-ribulose 5-phosphate <=> Indoleglycerol phosphate + CO2 + H2O (R03508, EC 4.1.1.48). Catalysed by indole-3-glycerol phosphate synthase: AUW17_09785.
Step 5: Indoleglycerol phosphate => L-Tryptophan. L-Serine + Indoleglycerol phosphate <=> L-Tryptophan + D-Glyceraldehyde 3-phosphate + H2O (R02722, EC 4.2.1.20). Catalysed by tryptophan synthase alpha chain: AUW17_09770; tryptophan synthase beta chain: AUW17_09775.

Glycolysis, core module involving three-carbon compounds (module M00002, complete in this genome):
Step 1: Glycerone phosphate <=> D-Glyceraldehyde 3-phosphate. D-Glyceraldehyde 3-phosphate <=> Glycerone phosphate (R01015, EC 5.3.1.1). Catalysed by triosephosphate isomerase (TIM): AUW17_09675.
Step 2: D-Glyceraldehyde 3-phosphate <=> 3-Phospho-D-glyceroyl phosphate. D-Glyceraldehyde 3-phosphate + Orthophosphate + NAD+ <=> 3-Phospho-D-glyceroyl phosphate + NADH + H+ (R01061, EC 1.2.1.12). Catalysed by glyceraldehyde 3-phosphate dehydrogenase (phosphorylating): AUW17_03975, AUW17_07880.
Step 3: 3-Phospho-D-glyceroyl phosphate <=> 3-Phospho-D-glycerate. ATP + 3-Phospho-D-glycerate <=> ADP + 3-Phospho-D-glyceroyl phosphate (R01512, EC 2.7.2.3). Catalysed by phosphoglycerate kinase: pgk (AUW17_00675).
Step 4: 3-Phospho-D-glycerate <=> 2-Phospho-D-glycerate. 2-Phospho-D-glycerate <=> 3-Phospho-D-glycerate (R01518, EC 5.4.2.12). Catalysed by 2,3-bisphosphoglycerate-independent phosphoglycerate mutase: AUW17_01710.
Step 5: 2-Phospho-D-glycerate <=> Phosphoenolpyruvate. 2-Phospho-D-glycerate <=> Phosphoenolpyruvate + H2O (R00658, EC 4.2.1.11). Catalysed by enolase 1/2/3: eno (AUW17_04140).
Step 6: Phosphoenolpyruvate => Pyruvate. ATP + Pyruvate <=> ADP + Phosphoenolpyruvate (R00200, EC 2.7.1.40). Catalysed by pyruvate kinase: AUW17_11275.

Threonine biosynthesis, aspartate => homoserine => threonine (module M00018, complete in this genome):
Step 1: L-Aspartate => 4-Phospho-L-aspartate. Reaction R00480 (AUW17_11800, AUW17_05550, AUW17_07280), as in step 1 of module M00527.
Step 2: 4-Phospho-L-aspartate => L-Aspartate 4-semialdehyde. Reaction R02291 (AUW17_00285), as in step 2 of module M00527.
Step 3: L-Aspartate 4-semialdehyde => L-Homoserine. L-Homoserine + NAD+ <=> L-Aspartate 4-semialdehyde + NADH + H+ (R01773, EC 1.1.1.3). Catalysed by bifunctional aspartokinase / homoserine dehydrogenase 1: AUW17_05550, AUW17_07280. Alternatively: L-Homoserine + NADP+ <=> L-Aspartate 4-semialdehyde + NADPH + H+ (R01775, EC 1.1.1.3). Catalysed by bifunctional aspartokinase / homoserine dehydrogenase 1: AUW17_05550, AUW17_07280.
Step 4: L-Homoserine => O-Phospho-L-homoserine. ATP + L-Homoserine <=> ADP + O-Phospho-L-homoserine (R01771, EC 2.7.1.39). Catalysed by homoserine kinase: AUW17_07285.
Step 5: O-Phospho-L-homoserine => L-Threonine. O-Phospho-L-homoserine + H2O <=> L-Threonine + Orthophosphate (R01466, EC 4.2.3.1). Catalysed by threonine synthase: AUW17_07290.

Pentose phosphate pathway, non-oxidative phase, fructose-6P => ribose-5P (module M00007, complete in this genome):
Step 1: D-Fructose 6-phosphate + D-Glyceraldehyde 3-phosphate <=> D-Erythrose 4-phosphate + D-Xylulose 5-phosphate (R01067, EC 2.2.1.1). Catalysed by transketolase: AUW17_05770, AUW17_06070.
Step 2: D-Erythrose 4-phosphate + D-Fructose 6-phosphate <=> Sedoheptulose 7-phosphate + D-Glyceraldehyde 3-phosphate. Sedoheptulose 7-phosphate + D-Glyceraldehyde 3-phosphate <=> D-Erythrose 4-phosphate + D-Fructose 6-phosphate (R08575, EC 2.2.1.2). Catalysed by transaldolase: AUW17_03660.
Step 3: Sedoheptulose 7-phosphate + D-Glyceraldehyde 3-phosphate <=> D-Ribose 5-phosphate + D-Xylulose 5-phosphate (R01641, EC 2.2.1.1). Catalysed by transketolase: AUW17_05770, AUW17_06070.
Step 4: D-Xylulose 5-phosphate <=> D-Ribulose 5-phosphate. D-Ribulose 5-phosphate <=> D-Xylulose 5-phosphate (R01529, EC 5.1.3.1). Catalysed by ribulose-phosphate 3-epimerase: AUW17_01415.
Step 5: D-Ribulose 5-phosphate <=> D-Ribose 5-phosphate. D-Ribose 5-phosphate <=> D-Ribulose 5-phosphate (R01056, EC 5.3.1.6). Catalysed by ribose 5-phosphate isomerase B: AUW17_12705.

Citrate cycle, first carbon oxidation, oxaloacetate => 2-oxoglutarate (module M00010, complete in this genome):
Step 1: Oxaloacetate + Acetyl-CoA => Citrate. Citrate + CoA <=> Acetyl-CoA + H2O + Oxaloacetate (R00351, EC 2.3.3.1). Catalysed by citrate synthase: gltA (AUW17_04145).
Step 2: Citrate => Isocitrate. Citrate <=> cis-Aconitate + H2O (R01325, EC 4.2.1.3). Catalysed by aconitate hydratase: AUW17_06005; aconitate hydratase 2 / 2-methylisocitrate dehydratase: AUW17_05990. Then: Isocitrate <=> cis-Aconitate + H2O (R01900, EC 4.2.1.3). Catalysed by aconitate hydratase: AUW17_06005; aconitate hydratase 2 / 2-methylisocitrate dehydratase: AUW17_05990. Alternatively: Citrate <=> Isocitrate (R01324, EC 4.2.1.3). Catalysed by aconitate hydratase: AUW17_06005; aconitate hydratase 2 / 2-methylisocitrate dehydratase: AUW17_05990.
Step 3: Isocitrate => 2-Oxoglutarate. Isocitrate + NADP+ <=> Oxalosuccinate + NADPH + H+ (R01899, EC 1.1.1.42). Catalysed by isocitrate dehydrogenase: AUW17_04470. Then: Oxalosuccinate <=> 2-Oxoglutarate + CO2 (R00268, EC 1.1.1.42). Catalysed by isocitrate dehydrogenase: AUW17_04470. Alternatively: Isocitrate + NADP+ <=> 2-Oxoglutarate + CO2 + NADPH + H+ (R00267, EC 1.1.1.42). Catalysed by isocitrate dehydrogenase: AUW17_04470.

Lysine biosynthesis, succinyl-DAP pathway, aspartate => lysine (module M00016, partly present):
Step 1: L-Aspartate => 4-Phospho-L-aspartate. Reaction R00480 (AUW17_11800, AUW17_05550, AUW17_07280), as in step 1 of module M00527.
Step 2: 4-Phospho-L-aspartate => L-Aspartate 4-semialdehyde. Reaction R02291 (AUW17_00285), as in step 2 of module M00527.
Step 3: L-Aspartate 4-semialdehyde => (2S,4S)-4-Hydroxy-2,3,4,5-tetrahydrodipicolinate. Reaction R10147 (AUW17_07590), as in step 3 of module M00527.
Step 4: (2S,4S)-4-Hydroxy-2,3,4,5-tetrahydrodipicolinate => 2,3,4,5-Tetrahydrodipicolinate. Reaction R04198 (AUW17_03430), as in step 4 of module M00527. Alternatively: Reaction R04199 (AUW17_03430), as in step 4 of module M00527.
Step 5: 2,3,4,5-Tetrahydrodipicolinate => N-Succinyl-2-L-amino-6-oxoheptanedioate. Succinyl-CoA + 2,3,4,5-Tetrahydrodipicolinate + H2O <=> CoA + N-Succinyl-2-L-amino-6-oxoheptanedioate (R04365, EC 2.3.1.117). Catalysed by 2,3,4,5-tetrahydropyridine-2,6-dicarboxylate N-succinyltransferase: AUW17_04865.
Step 6: N-Succinyl-2-L-amino-6-oxoheptanedioate => N-Succinyl-LL-2,6-diaminoheptanedioate. N-Succinyl-LL-2,6-diaminoheptanedioate + 2-Oxoglutarate <=> N-Succinyl-2-L-amino-6-oxoheptanedioate + L-Glutamate (R04475, EC 2.6.1.17). Catalysed by acetylornithine/N-succinyldiaminopimelate aminotransferase: AUW17_05690.
Step 7: N-Succinyl-LL-2,6-diaminoheptanedioate => LL-2,6-Diaminoheptanedioate. Reaction R02734. No gene is listed for this step.
Step 8: LL-2,6-Diaminoheptanedioate => meso-2,6-Diaminoheptanedioate. Reaction R02735 (AUW17_07890), as in step 6 of module M00527.
Step 9: meso-2,6-Diaminoheptanedioate => L-Lysine. Reaction R00451 (AUW17_05740), as in step 7 of module M00527.

Shikimate pathway, phosphoenolpyruvate + erythrose-4P => chorismate (module M00022, partly present):
Step 1: Phosphoenolpyruvate + D-Erythrose 4-phosphate => 2-Dehydro-3-deoxy-D-arabino-heptonate 7-phosphate. Reaction R01826. No gene is listed for this step.
Step 2: 2-Dehydro-3-deoxy-D-arabino-heptonate 7-phosphate => 3-Dehydroquinate. 2-Dehydro-3-deoxy-D-arabino-heptonate 7-phosphate <=> 3-Dehydroquinate + Orthophosphate (R03083, EC 4.2.3.4). Catalysed by 3-dehydroquinate synthase: AUW17_07445.
Step 3: 3-Dehydroquinate => 3-Dehydroshikimate. 3-Dehydroquinate <=> 3-Dehydroshikimate + H2O (R03084, EC 4.2.1.10). Catalysed by 3-dehydroquinate dehydratase II: AUW17_04940.
Step 4: 3-Dehydroshikimate => Shikimate. Reaction R02413. No gene is listed for this step.
Step 5: Shikimate => Shikimate 3-phosphate. ATP + Shikimate <=> ADP + Shikimate 3-phosphate (R02412, EC 2.7.1.71). Catalysed by shikimate kinase: AUW17_06045.
Step 6: Shikimate 3-phosphate => 5-O-(1-Carboxyvinyl)-3-phosphoshikimate. Phosphoenolpyruvate + Shikimate 3-phosphate <=> Orthophosphate + 5-O-(1-Carboxyvinyl)-3-phosphoshikimate (R03460, EC 2.5.1.19). Catalysed by 3-phosphoshikimate 1-carboxyvinyltransferase: AUW17_10390.
Step 7: 5-O-(1-Carboxyvinyl)-3-phosphoshikimate => Chorismate. 5-O-(1-Carboxyvinyl)-3-phosphoshikimate <=> Chorismate + Orthophosphate (R01714, EC 4.2.3.5). Catalysed by chorismate synthase: AUW17_09990.

Phenylalanine biosynthesis, chorismate => phenylpyruvate => phenylalanine (module M00024, partly present):
Step 1: Chorismate <=> Prephenate (R01715, EC 5.4.99.5). Catalysed by chorismate mutase: AUW17_02195.
Step 2: Prephenate => Phenylpyruvate. Prephenate <=> Phenylpyruvate + H2O + CO2 (R01373, EC 4.2.1.51). Catalysed by prephenate dehydratase: AUW17_02210.
Step 3: Phenylpyruvate => L-Phenylalanine. L-Phenylalanine + 2-Oxoglutarate <=> Phenylpyruvate + L-Glutamate (R00694, EC 2.6.1.1, 2.6.1.9). Catalysed by aspartate aminotransferase: AUW17_06785, AUW17_12190; histidinol-phosphate aminotransferase: AUW17_07415.

Tyrosine biosynthesis, chorismate => HPP => tyrosine (module M00025, partly present):
Step 1: Chorismate => Prephenate. Reaction R01715 (AUW17_02195), as in step 1 of module M00024.
Step 2: Prephenate => 3-(4-Hydroxyphenyl)pyruvate. Prephenate + NAD+ <=> 3-(4-Hydroxyphenyl)pyruvate + CO2 + NADH + H+ (R01728, EC 1.3.1.12). Catalysed by prephenate dehydrogenase: AUW17_02200.
Step 3: 3-(4-Hydroxyphenyl)pyruvate => L-Tyrosine. L-Tyrosine + 2-Oxoglutarate <=> 3-(4-Hydroxyphenyl)pyruvate + L-Glutamate (R00734, EC 2.6.1.1, 2.6.1.9). Catalysed by aspartate aminotransferase: AUW17_06785, AUW17_12190; histidinol-phosphate aminotransferase: AUW17_07415.

Isoleucine biosynthesis, pyruvate => 2-oxobutanoate (module M00535, partly present):
Step 1: Pyruvate => (R)-2-Methylmalate. Reaction R07399. No gene is listed for this step.
Step 2: (R)-2-Methylmalate => 2-Methylmaleate. (R)-2-Methylmalate <=> 2-Methylmaleate + H2O (R03896, EC 4.2.1.35). Catalysed by 3-isopropylmalate/(R)-2-methylmalate dehydratase large subunit: AUW17_05640; 3-isopropylmalate/(R)-2-methylmalate dehydratase small subunit: AUW17_05645.
Step 3: 2-Methylmaleate => D-erythro-3-Methylmalate. 2-Methylmaleate + H2O <=> D-erythro-3-Methylmalate (R03898, EC 4.2.1.35). Catalysed by 3-isopropylmalate/(R)-2-methylmalate dehydratase large subunit: AUW17_05640; 3-isopropylmalate/(R)-2-methylmalate dehydratase small subunit: AUW17_05645.
Step 4: D-erythro-3-Methylmalate => 2-Oxobutanoate. 2-Oxobutanoate + CO2 + NADH + H+ <=> D-erythro-3-Methylmalate + NAD+ (R00994, EC 1.1.1.85). Catalysed by 3-isopropylmalate dehydrogenase: AUW17_05650.

Serine biosynthesis, glycerate-3P => serine (module M00020, partly present):
Step 1: 3-Phospho-D-glycerate <=> 3-Phosphonooxypyruvate. 3-Phospho-D-glycerate + NAD+ <=> 3-Phosphonooxypyruvate + NADH + H+ (R01513, EC 1.1.1.95). Catalysed by D-3-phosphoglycerate dehydrogenase / 2-oxoglutarate reductase: AUW17_01245, AUW17_07345, AUW17_08605.
Step 2: 3-Phosphonooxypyruvate <=> O-Phospho-L-serine. O-Phospho-L-serine + 2-Oxoglutarate <=> 3-Phosphonooxypyruvate + L-Glutamate (R04173, EC 2.6.1.52). Catalysed by phosphoserine aminotransferase: AUW17_07340.
Step 3: O-Phospho-L-serine => L-Serine. Reaction R00582. No gene is listed for this step.

Formaldehyde assimilation, ribulose monophosphate pathway (module M00345, partly present):
Step 1: D-Ribulose 5-phosphate + Formaldehyde <=> D-arabino-Hex-3-ulose 6-phosphate. Reaction R05338. No gene is listed for this step.
Step 2: D-arabino-Hex-3-ulose 6-phosphate <=> D-Fructose 6-phosphate. Reaction R05339. No gene is listed for this step.
Step 3: D-Fructose 6-phosphate <=> D-Fructose 1,6-bisphosphate. ATP + D-Fructose 6-phosphate <=> ADP + D-Fructose 1,6-bisphosphate (R00756, EC 2.7.1.11). Catalysed by 6-phosphofructokinase 1: AUW17_03970.
Step 4: D-Fructose 1,6-bisphosphate <=> D-Glyceraldehyde 3-phosphate. D-Fructose 1,6-bisphosphate <=> Glycerone phosphate + D-Glyceraldehyde 3-phosphate (R01068, EC 4.1.2.13). Catalysed by fructose-bisphosphate aldolase, class II: AUW17_02130.

Further reactions:
* L-Homocysteine => L-Methionine. 5-Methyltetrahydrofolate + L-Homocysteine <=> Tetrahydrofolate + L-Methionine (R00946, EC 2.1.1.13). Catalysed by 5-methyltetrahydrofolate--homocysteine methyltransferase: AUW17_05615, AUW17_05620.
* N-Acetyl-L-glutamate 5-semialdehyde => N-Acetylornithine. N-Acetylornithine + 2-Oxoglutarate <=> N-Acetyl-L-glutamate 5-semialdehyde + L-Glutamate (R02283, EC 2.6.1.11). Catalysed by acetylornithine/N-succinyldiaminopimelate aminotransferase: AUW17_05690.
* L-Threonine => 2-Oxobutanoate. L-Threonine <=> 2-Oxobutanoate + Ammonia (R00996, EC 4.3.1.19). Catalysed by threonine dehydratase: AUW17_05685.
* L-Methionine => S-Adenosyl-L-methionine. Orthophosphate + Diphosphate + S-Adenosyl-L-methionine <=> ATP + L-Methionine + H2O (R00177, EC 2.5.1.6). Catalysed by S-adenosylmethionine synthetase: AUW17_10535.
* L-Arginine => L-Ornithine + Urea. L-Arginine + H2O <=> L-Ornithine + Urea (R00551, EC 3.5.3.1). Catalysed by arginase: AUW17_04150.
* (S)-1-Pyrroline-5-carboxylate => L-Proline. L-Proline + NADP+ <=> (S)-1-Pyrroline-5-carboxylate + NADPH + H+ (R01251, EC 1.5.1.2). Catalysed by pyrroline-5-carboxylate reductase: AUW17_00140.
* L-Arogenate => L-Phenylalanine. L-Arogenate <=> L-Phenylalanine + H2O + CO2 (R00691, EC 4.2.1.51). Catalysed by prephenate dehydratase: AUW17_02210.
* L-Serine => O-Acetyl-L-serine. L-Serine + Acetyl-CoA <=> O-Acetyl-L-serine + CoA (R00586, EC 2.3.1.30). Catalysed by serine O-acetyltransferase: AUW17_05605.
* L-Serine + L-Homocysteine => L-Cystathionine. L-Serine + L-Homocysteine <=> L-Cystathionine + H2O (R01290, EC 4.2.1.22). Catalysed by cystathionine beta-synthase: AUW17_05900, AUW17_06820.
* D-Ribose 5-phosphate => 5-Phospho-alpha-D-ribose 1-diphosphate. ATP + D-Ribose 5-phosphate <=> AMP + 5-Phospho-alpha-D-ribose 1-diphosphate (R01049, EC 2.7.6.1). Catalysed by ribose-phosphate pyrophosphokinase: AUW17_00535, AUW17_09465.
* Pyruvate => Oxaloacetate. ATP + Pyruvate + HCO3- <=> ADP + Orthophosphate + Oxaloacetate (R00344, EC 6.4.1.1). Catalysed by pyruvate carboxylase: AUW17_09810.
* 3-Methyl-2-oxobutanoic acid => alpha-Isopropylmalate. alpha-Isopropylmalate + CoA <=> Acetyl-CoA + 3-Methyl-2-oxobutanoic acid + H2O (R01213, EC 2.3.3.13). Catalysed by 2-isopropylmalate synthase: AUW17_05635.
* alpha-Isopropylmalate => (2R,3S)-3-Isopropylmalate. (2R,3S)-3-Isopropylmalate <=> alpha-Isopropylmalate (R10170, EC 4.2.1.33). Catalysed by 3-isopropylmalate/(R)-2-methylmalate dehydratase large subunit: AUW17_05640; 3-isopropylmalate/(R)-2-methylmalate dehydratase small subunit: AUW17_05645.
* (2R,3S)-3-Isopropylmalate => 4-Methyl-2-oxopentanoate. (2R,3S)-3-Isopropylmalate + NAD+ <=> 4-Methyl-2-oxopentanoate + CO2 + NADH + H+ (R10052, EC 1.1.1.85). Catalysed by 3-isopropylmalate dehydrogenase: AUW17_05650.
* L-Aspartate <=> Oxaloacetate. L-Aspartate + 2-Oxoglutarate <=> Oxaloacetate + L-Glutamate (R00355, EC 2.6.1.1). Catalysed by aspartate aminotransferase: AUW17_06785, AUW17_12190.
* L-Aspartate => L-Asparagine. ATP + L-Aspartate + L-Glutamine + H2O <=> AMP + Diphosphate + L-Asparagine + L-Glutamate (R00578, EC 6.3.5.4). Catalysed by asparagine synthase (glutamine-hydrolysing): asnB (AUW17_09805).
* L-Glutamate => L-Glutamine. ATP + L-Glutamate + Ammonia <=> ADP + Orthophosphate + L-Glutamine (R00253, EC 6.3.1.2). Catalysed by glutamine synthetase: AUW17_09570, AUW17_09575.
* Glycine <=> L-Serine. 5,10-Methylenetetrahydrofolate + Glycine + H2O <=> Tetrahydrofolate + L-Serine (R00945, EC 2.1.2.1). Catalysed by glycine hydroxymethyltransferase: glyA (AUW17_06115).
* L-Serine => Pyruvate. L-Serine <=> Pyruvate + Ammonia (R00220, EC 4.3.1.17, 4.3.1.19). Catalysed by L-serine dehydratase: AUW17_03950; threonine dehydratase: AUW17_05685.
* (S)-1-Pyrroline-5-carboxylate => L-Proline. L-Proline + NAD+ <=> (S)-1-Pyrroline-5-carboxylate + NADH + H+ (R01248, EC 1.5.1.2). Catalysed by pyrroline-5-carboxylate reductase: AUW17_00140.
* L-Phenylalanine => L-Tyrosine. Tetrahydrobiopterin + L-Phenylalanine + Oxygen <=> Dihydrobiopterin + L-Tyrosine + H2O (R01795, EC 1.14.16.1). Catalysed by phenylalanine-4-hydroxylase: AUW17_01720.
* O-Acetyl-L-serine => S-Sulfo-L-cysteine. O-Acetyl-L-serine + Thiosulfate <=> S-Sulfo-L-cysteine + Acetate (R03132, EC 2.5.1.144). Catalysed by S-sulfo-L-cysteine synthase (O-acetyl-L-serine-dependent): cysM (AUW17_05610).
* L-Histidinol => L-Histidine. L-Histidinol + 2 NAD+ + H2O <=> L-Histidine + 2 NADH + 2 H+ (R01158, EC 1.1.1.23). Catalysed by histidinol dehydrogenase: AUW17_07420.
* L-Leucine <=> 4-Methyl-2-oxopentanoate. L-Leucine + 2-Oxoglutarate <=> 4-Methyl-2-oxopentanoate + L-Glutamate (R01090, EC 2.6.1.42). Catalysed by branched-chain amino acid aminotransferase: AUW17_03310, AUW17_10495.

Modules complete in this genome:
* Lysine biosynthesis, DAP aminotransferase pathway, aspartate => lysine (M00527)
* Valine/isoleucine biosynthesis, pyruvate => valine / 2-oxobutanoate => isoleucine (M00019)
* Tryptophan biosynthesis, chorismate => tryptophan (M00023)
* Histidine biosynthesis, PRPP => histidine (M00026)
* Citrate cycle, first carbon oxidation, oxaloacetate => 2-oxoglutarate (M00010)
* Glycolysis, core module involving three-carbon compounds (M00002)
* PRPP biosynthesis, ribose-5P => PRPP (M00005)
* Pentose phosphate pathway, non-oxidative phase, fructose-6P => ribose-5P (M00007)
* Threonine biosynthesis, aspartate => homoserine => threonine (M00018)
* Isoleucine biosynthesis, threonine => 2-oxobutanoate => isoleucine (M00570)
* Leucine biosynthesis, 2-oxoisovalerate => 2-oxoisocaproate (M00432)
